One subsystem of SRR9274652.asm1 (Gibbons-Lab/2021_microbiome_course_data), a genome-scale metabolic model of an organism or community that the file does not name: 13 reactions and 9 genes.
The model file names no subsystems; reactions are grouped by the subsystem or pathway that their identifiers have in BiGG, VMH, KEGG or MetaCyc, so a group may be only a fragment of its pathway.

- N2-Acetyl-L-ornithine + H2O → Acetate + L Ornithine in the cytosol. Acetylornithine deacetylase (EC 3.5.1.14, 3.5.1.16), encoded by k141_32_455.
- Carbamoyl phosphate + L Ornithine ⇌ L-Citrulline + H+ + Phosphate in the cytosol. Ornithine carbamoyltransferase (EC 2.1.3.3), encoded by k141_19_35.
- N2-Acetyl-L-ornithine + L-Glutamate ⇌ N-Acetyl-L-glutamate + L Ornithine in the cytosol. Ornithine transacetylase (EC 2.3.1.35), encoded by k141_19_38.
- (R)-2,3-Dihydroxy-3-methylpentanoate → R 2 Oxo 3 methylpentanoate + H2O in the cytosol. Dihydroxy acid dehydratase  2 3 dihydroxy 3 methylpentanoate, encoded by k141_32_136.
- H2O + L-Isoleucine + NAD+ ⇌ R 2 Oxo 3 methylpentanoate + H+ + NADH + Ammonium in the cytosol. Isoleucine dehydrogenase (EC 1.4.1.20, 1.4.1.9), no gene assigned.
- L-Glutamine + 5-[(5-phospho-1-deoxyribulos-1-ylamino)methylideneamino]-1-(5-phosphoribosyl)imidazole-4-carboxamide → 5-Amino-1-(5-Phospho-D-ribosyl)imidazole-4-carboxamide + D-erythro-1-(Imidazol-4-yl)glycerol 3-phosphate + L-Glutamate + H+ in the cytosol. Imidazole glycerol 3 phosphate synthase (EC 2.4.2.-, 4.1.3.-), encoded by k141_29_200 or (k141_28_222 and k141_29_200).
- D-erythro-1-(Imidazol-4-yl)glycerol 3-phosphate → H2O + 3-(Imidazol-4-yl)-2-oxopropyl phosphate in the cytosol. Imidazoleglycerol phosphate dehydratase (EC 4.2.1.19), encoded by k141_28_224.
- L methionine R oxide + Reduced thioredoxin → H2O + L-Methionine + Oxidized thioredoxin in the cytosol. L methionine R oxide reductase  trdrd, no gene assigned.
- L Methionine S oxide + Reduced thioredoxin → H2O + L-Methionine + Oxidized thioredoxin in the cytosol. L methionine S oxide reductase  trdrd (EC 1.8.4.13, 1.8.4.14), no gene assigned.
- H2O + 1-(5-Phosphoribosyl)-AMP → 1-(5-Phosphoribosyl)-5-[(5-phosphoribosylamino)methylideneamino]imidazole-4-carboxamide in the cytosol. Phosphoribosyl AMP cyclohydrolase (EC 3.5.4.19), encoded by k141_29_201.
- L-Cysteate + H+ → CO2 + Taurine in the cytosol. Sulfinoalanine decarboxylase (EC 4.1.1.15, 4.1.1.29), no gene assigned.
- Methanethiol + O-Succinyl-L-homoserine → H+ + L-Methionine + Succinate in the cytosol. O succinylhomoserine lyase  methanethiol (EC 4.2.99.9), encoded by k141_32_169.
- L-Cysteine + H2O → Hydrogen sulfide + Ammonium + Pyruvate in the cytosol. Tryptophanase  L cysteine (EC 4.4.1.1, 4.4.1.28, 4.4.1.8), encoded by k141_32_169.

Subsystem: Amino acids and related molecules